Cardiolipin Biosynthesis CL(15:0/18:1(9Z)/15:0/18:1(11Z)) (SMP0010940, PW011798)

Organism: Saccharomyces cerevisiae
Category: Metabolic

Reactions:
1. Hydrogen Ion + Glycerone phosphate + NADPH => NADP + Glycerol 3-phosphate
2. (2E)-Hexadecenoyl-CoA + Glycerol 3-phosphate => Coenzyme A + 1-palmitoylglycerol 3-phosphate; catalysed by Glycerol-3-phosphate O-acyltransferase (GPT2, SCT1)
3. Palmityl-CoA + 1-palmitoylglycerol 3-phosphate => Coenzyme A + PA(15:0/18:1(9Z)); catalysed by oleoyl-CoA: lysophosphatidate acyltransferase (LOA1, ALE1, TGL4, SLC1, TGL5)
4. Transport: PA(15:0/18:1(9Z)) [Endoplasmic Reticulum] => PA(15:0/18:1(9Z)) [Mitochondrial Outer Membrane]; transporter: ERMES COMPLEX (MMM1, MDM12, MDM10, MDM34)
5. Transport: PA(15:0/18:1(9Z)) [Mitochondrial Outer Membrane] => PA(15:0/18:1(9Z)) [Inner Membrane]; transporter: Ups1/Mdm35p heterodimer (UPS1, MDM35)
6. PA(15:0/18:1(9Z)) + Cytidine triphosphate + Hydrogen Ion => CDP-DG(15:0/18:1(9Z)) + Pyrophosphate; catalysed by Phosphatidate cytidylyltransferase (CDS1, TAM41); EC 2.7.7.41
7. CDP-DG(15:0/18:1(9Z)) + Glycerol 3-phosphate => Cytidine monophosphate + Hydrogen Ion + PGP(15:0/18:1(9Z)); catalysed by CDP-diacylglycerol--glycerol-3-phosphate 3-phosphatidyltransferase (PGS1); EC 2.7.8.5
8. Water + PGP(15:0/18:1(9Z)) => PG(15:0/18:1(9Z)) + Phosphate; catalysed by Phosphatidylglycerophosphatase GEP4, mitochondrial (GEP4); EC 3.1.3.27
9. PG(15:0/18:1(9Z)) + CDP-DG(15:0/18:1(11Z)) => Cytidine monophosphate + CL(15:0/18:1(9Z)/15:0/18:1(11Z)) + Hydrogen Ion; catalysed by Cardiolipin synthase (CMP-forming) (CRD1); EC 2.7.8.41
10. CL(15:0/18:1(9Z)/15:0/18:1(11Z)) => CL(15:0/18:1(9Z)/15:0/18:1(11Z)) (the change is not specified)
11. CL(15:0/18:1(9Z)/15:0/18:1(11Z)) => 1-MLCL(0:0/16:0/16:0/16:0); catalysed by lipase Cldp1 (CENPK1137D_3078)
12. 1-MLCL(0:0/16:0/16:0/16:0) => 2-MLCL(16:0/16:0/16:0/0:0)
13. 2-MLCL(16:0/16:0/16:0/0:0) => 2-MLCL(16:0/16:0/16:0/0:0) (the change is not specified)
14. 2-MLCL(16:0/16:0/16:0/0:0) => CL(15:0/18:1(9Z)/15:0/18:1(11Z)); catalysed by transacylase Taz1p (CENPK1137D_1833)

Proteins:
Glycerol-3-phosphate O-acyltransferase 2 (GPT2, P36148); Glycerol-3-phosphate O-acyltransferase 1 (SCT1, P32784); acyl-CoA:lyso-phospholipid acyltransferase (ALE1, Q08548); Probable 1-acyl-sn-glycerol-3-phosphate acyltransferase (SLC1, P33333); Lipase 4 (TGL4, P36165); Lysophosphatidic acid:oleoyl-CoA acyltransferase 1 (LOA1, Q06508); Lipase 5 (TGL5, Q12043); CDP-diacylglycerol--glycerol-3-phosphate 3-phosphatidyltransferase (PGS1, P25578); Phosphatidate cytidylyltransferase, mitochondrial (TAM41, P53230); Phosphatidylglycerophosphatase GEP4, mitochondrial (GEP4, P38812); Protein UPS1, mitochondrial (UPS1, Q05776); Mitochondrial distribution and morphology protein 34 (MDM34, P53083); Phosphatidate cytidylyltransferase (CDS1, P38221); Mitochondrial distribution and morphology protein 35 (MDM35, O60200); Maintenance of mitochondrial morphology protein 1 (MMM1, P41800); Mitochondrial distribution and morphology protein 10 (MDM10, P18409); Mitochondrial distribution and morphology protein 12 (MDM12, Q92328); Cardiolipin synthase (CMP-forming) (CRD1, Q07560); lipase Cldp1 (CENPK1137D_3078, N1P9W4); transacylase Taz1p (CENPK1137D_1833, N1NWI7)

Metabolites:
(2E)-Hexadecenoyl-CoA; 1-MLCL(0:0/16:0/16:0/16:0); 1-palmitoylglycerol 3-phosphate; 2-MLCL(16:0/16:0/16:0/0:0); CDP-DG(15:0/18:1(11Z)); CDP-DG(15:0/18:1(9Z)); CL(15:0/18:1(9Z)/15:0/18:1(11Z)); Coenzyme A; Cytidine monophosphate; Cytidine triphosphate; Glycerol 3-phosphate; Glycerone phosphate; Hydrogen Ion; NADP; NADPH; PA(15:0/18:1(9Z)); PG(15:0/18:1(9Z)); PGP(15:0/18:1(9Z)); Palmityl-CoA; Phosphate; Pyrophosphate; Water

Summary:
The biosynthesis of cardiolipin (CL) begins in the endoplasmic reticulum. Glycerone phosphate interacts with an NADPH resulting in the release of NADP and glycerol 3-phosphate. Glycerol 3-phosphate reacts with glycerol-3-phosphate O-acyltransferase resulting in the release of 1-acyl-sn-glycerol 3-phosphate (lysophosphatidic acid or LysoPA). The resulting compound reacts with an acyl-CoA via lysophosphatidate acyltransferase, resulting in the release of a phosphatidic acid (PA or 1,2-diacyl-sn-glycerol 3-phosphate). Phosphatidic acid is transported to the mitochondrial outer membrane. Once in, it gets transported into the mitochondrial inner membrane. The phosphatidic acid reacts with cytidine triphosphate through a phosphatidate cytidyltransferase resulting in the release of a CDP-diacylglycerol (CDP-DG). The resulting compound reacts with a glycerol 3-phosphate through a CDP-diacylglycerol-glycerol-3-phosphate 3-phosphatidyltransferase resulting in the release of cytidine monophosphate and phosphatidylglycerophosphate (PGP). PGP reacts with phosphatidylglycerophosphatase GEP4 resulting in the release of phosphatidylglycerol (PG). PG reacts with a CDP-DG through a cardiolipin synthase resulting in the release of CL and cytidine monophosphate. Cardiolipin remodelling begins with the removal of an acyl chain to form 1-monolysocardiolipin (1-MLCL) via the lipase Cld1p. This is followed by the enzyme Taz1p transferring an acyl chain from a phospholipid (e.g. phosphatidylcholine) to reform cardiolipin.